Carbon fixation in photosynthetic organisms in Bordetella hinzii
Subsystem of KBase model GCF_001078275.1, a genome-scale metabolic model of Bordetella hinzii. It holds 3 reactions and 5 genes.
The model file names no subsystems; reactions are grouped by the subsystem or pathway that their identifiers have in BiGG, VMH, KEGG or MetaCyc, so a group may be only a fragment of its pathway.

- Sedoheptulose 1,7-bisphosphate ⇌ Glycerone-phosphate + D-Erythrose4-phosphate in the cytosol. Sedoheptulose 1,7-bisphosphate D-glyceraldehyde-3-phosphate-lyase (EC 4.1.2.-, 4.1.2.13), encoded by ACR54_RS07655.
- D-fructose-6-phosphate + Glyceraldehyde3-phosphate ⇌ D-Xylulose5-phosphate + D-Erythrose4-phosphate in the cytosol. D-Fructose 6-phosphate:D-glyceraldehyde-3-phosphate glycolaldehyde transferase (EC 2.2.1.1), encoded by ACR54_RS07430 or ACR54_RS12600 or ACR54_RS12595.
- Phosphate + D-fructose-6-phosphate → H2O + Acetylphosphate + D-Erythrose4-phosphate in the cytosol. D-fructose-6-phosphate D-erythrose-4-phosphate-lyase (adding phosphate; acetyl-phosphate-forming) (EC 4.1.2.22), encoded by ACR54_RS20060.